Organism: Rattus norvegicus
Category: Metabolite Pathway / Metabolic

Description
A triglyceride (TG, triacylglycerol, TAG, or triacylglyceride) is an ester derived from glycerol and three fatty acids. Triglycerides are the main constituents of body fat in humans and other animals, as well as vegetable fat. They are also present in the blood to enable the bidirectional transference of adipose fat and blood glucose from the liver, and are a major component of human skin oils (Wikipedia). De novo biosynthesis of triglycerides is also known as the phosphatidic acid pathway, and it is mainly associated with the liver and adipose tissue. All membrane-localized enzymes are coloured dark green in the image. First, dihydroxyacetone phosphate (or glycerone phosphate) from glycolysis is used by the cytosolic enzyme glycerol-3-phosphate dehydrogenase [NAD(+)] to synthesize sn-glycerol 3-phosphate. Second, the mitochondrial outer membrane enzyme glycerol-3-phosphate acyltransferase esterifies an acyl-group to the sn-1 position of sn-glycerol 3-phosphate to form 1-acyl-sn-glycerol 3-phosphate (lysophosphatidic acid or LPA). The next three steps are localized to the endoplasmic reticulum membrane. The enzyme 1-acyl-sn-glycerol-3-phosphate acyltransferase converts LPA into phosphatidic acid (1,2-diacyl-sn-glycerol 3-phosphate) by esterifying an acyl-group to the sn-2 position of the glycerol backbone. Next, magnesium-dependent phosphatidate phosphatase catalyzes the conversion of phosphatidic acid into diacylglycerol. Last, the enzyme diacylglycerol O-acyltransferase synthesizes triacylglycerol from diacylglycerol and a fatty acyl-CoA.

Steps
1. NADH + Dihydroxyacetone phosphate + Hydrogen Ion => NAD + Glycerol 3-phosphate; catalysed by Glycerol-3-phosphate dehydrogenase [NAD(+)], cytoplasmic (Gpd1l)
2. Eicosadienoyl-CoA + Glycerol 3-phosphate => Coenzyme A + LPA(20:2(11Z,14Z)/0:0); catalysed by Glycerol-3-phosphate acyltransferase 2, mitochondrial (Gpat2)
3. Transport: LPA(20:2(11Z,14Z)/0:0) [Mitochondrial Outer Membrane] => LPA(20:2(11Z,14Z)/0:0) [Endoplasmic Reticulum Membrane]
4. Eicosapentaenoyl-CoA + LPA(20:2(11Z,14Z)/0:0) => Coenzyme A + PA(20:2(11Z,14Z)/20:5(5Z,8Z,11Z,14Z,17Z)); catalysed by 1-acylglycerol-3-phosphate O-acyltransferase 1
5. Water + PA(20:2(11Z,14Z)/20:5(5Z,8Z,11Z,14Z,17Z)) => DG(20:2(11Z,14Z)/20:5(5Z,8Z,11Z,14Z,17Z)/0:0) + Phosphate; catalysed by Lipin 2
6. Docosahexaenoyl-CoA + DG(20:2(11Z,14Z)/20:5(5Z,8Z,11Z,14Z,17Z)/0:0) => Coenzyme A + TG(20:2(11Z,14Z)/20:5(5Z,8Z,11Z,14Z,17Z)/22:6(4Z,7Z,10Z,13Z,16Z,19Z)); catalysed by Diacylglycerol O-acyltransferase (Dgat1)

Linked pathways
Glycolysis via Dihydroxyacetone phosphate

Proteins
Glycerol-3-phosphate dehydrogenase [NAD(+)] (Gpd1l, D3ZAP9); Glycerol-3-phosphate acyltransferase 2, mitochondrial (Gpat2, D3ZI76); 1-acylglycerol-3-phosphate O-acyltransferase 1; Lipin 2; Diacylglycerol O-acyltransferase 1 (Dgat1, Q9ERM3)

Metabolites
Coenzyme A; DG(20:2(11Z,14Z)/20:5(5Z,8Z,11Z,14Z,17Z)/0:0); Dihydroxyacetone phosphate; Docosahexaenoyl-CoA; Eicosadienoyl-CoA; Eicosapentaenoyl-CoA; Glycerol 3-phosphate; Hydrogen Ion; LPA(20:2(11Z,14Z)/0:0); NAD; NADH; PA(20:2(11Z,14Z)/20:5(5Z,8Z,11Z,14Z,17Z)); Phosphate; TG(20:2(11Z,14Z)/20:5(5Z,8Z,11Z,14Z,17Z)/22:6(4Z,7Z,10Z,13Z,16Z,19Z)); Water

References
PMID 15057822, PMID 22673903

Pathway: De Novo Triacylglycerol Biosynthesis TG(20:2(11Z,14Z)/20:5(5Z,8Z,11Z,14Z,17Z)/22:6(4Z,7Z,10Z,13Z,16Z,19Z)) (SMP0091817, PW092838)